Path2Models BMID000000141453: Histidine metabolism
Organism: Mycobacterium leprae (strain Br4923)
12 reactions and 20 genes.
The model assigns no subsystems; reactions are grouped by the KEGG pathway of their KEGG reaction, so a group may be only a fragment of its pathway. Arrows are two-way because the pipeline did not curate directions.

1. 1-(5-phospho-D-ribosyl)-ATP:diphosphate phospho-alpha-D-ribosyl-transferase (MNXR55088_i), EC 2.4.2.17
   ATP + 5-phosphoribosyl diphosphate ⇌ diphosphate(3-) + 1-(5-phospho-D-ribosyl)-ATP  (intracellular)
   Genes: MLBr_01310 or MetaCyc_GJP6_1335_MONOMER
   KEGG R01071

2. Phosphoribosyl-ATP pyrophosphohydrolase (MNXR4426_i), EC 3.6.1.31
   H(+) + diphosphate(3-) + 1-(5-phosphoribosyl)-5'-AMP ⇌ 1-(5-phospho-D-ribosyl)-ATP + H2O  (intracellular)
   Genes: MLBr_01309 or MetaCyc_GJP6_1334_MONOMER
   KEGG R04035

3. 5-Amino-2-oxopentanoate:2-oxoglutarate aminotransferase (MNXR31722_i), EC 2.6.1.9
   3-(imidazol-4-yl)-2-oxopropyl phosphate(2-) + L-glutamate ⇌ L-histidinol phosphate(1-) + 2-oxoglutarate  (intracellular)
   Genes: MLBr_01258 or MetaCyc_GJP6_1281_MONOMER
   KEGG R03243

4. L-Histidinol-phosphate phosphohydrolase (MNXR2969_i), EC 3.1.3.15
   L-histidinol(1+) + phosphate ⇌ L-histidinol phosphate(1-) + H2O  (intracellular)
   Genes: MLBr_00662 or MetaCyc_GJP6_1282_MONOMER
   KEGG R03013

5. D-erythro-1-(Imidazol-4-yl)glycerol 3-phosphate hydro-lyase (MNXR3090_i), EC 4.2.1.19
   3-(imidazol-4-yl)-2-oxopropyl phosphate(2-) + H2O ⇌ D-erythro-1-(imidazol-4-yl)glycerol 3-phosphate(2-)  (intracellular)
   Genes: MLBr_01259 or MetaCyc_GJP6_1282_MONOMER
   KEGG R03457

6. R04558 (MNXR31741_i), EC 2.4.2.-, 4.1.3.-
   H(+) + D-erythro-1-(imidazol-4-yl)glycerol 3-phosphate(2-) + 5-amino-1-(5-phospho-D-ribosyl)imidazole-4-carboxamide(2-) + L-glutamate ⇌ 5-[(5-phospho-1-deoxy-D-ribulos-1-ylimino)methylamino]-1-(5-phospho-D-ribosyl)imidazole-4-carboxamide + L-glutamine zwitterion  (intracellular)
   Genes: MLBr_01263 or MLBr_01260 or MetaCyc_GJP6_1283_MONOMER or MetaCyc_GJP6_1286_MONOMER
   KEGG R04558

7. N-(5'-Phospho-D-ribosylformimino)-5-amino-1- (5''-phospho-D-ribosyl)-4-imidazolecarboxamide ketol-isomerase (MNXR4439_i), EC 5.3.1.16
   1-(5-phospho-D-ribosyl)-5-[(5-phospho-D-ribosylamino)methylideneamino]imidazole-4-carboxamide(4-) ⇌ 5-[(5-phospho-1-deoxy-D-ribulos-1-ylimino)methylamino]-1-(5-phospho-D-ribosyl)imidazole-4-carboxamide  (intracellular)
   Genes: MLBr_01261 or MetaCyc_GJP6_1286_MONOMER
   KEGG R04640

8. 1-(5-phospho-D-ribosyl)-AMP 1,6-hydrolase (MNXR4424_i), EC 3.5.4.19
   1-(5-phospho-D-ribosyl)-5-[(5-phospho-D-ribosylamino)methylideneamino]imidazole-4-carboxamide(4-) ⇌ 1-(5-phosphoribosyl)-5'-AMP + H2O  (intracellular)
   Genes: MLBr_01264 or MetaCyc_GJP6_1287_MONOMER
   KEGG R04037

9. S-adenosyl-L-methionine:L-histidine N-methyltransferase (MNXR790_i), EC 2.1.1.-
   H(+) + S-adenosyl-L-homocysteine + N(pros)-methyl-L-histidine ⇌ L-histidine zwitterion + S-adenosyl-L-methionine  (intracellular)
   Genes: MLBr_00756
   KEGG R01159

10. L-histidinal:NAD+ oxidoreductase (MNXR59227_i), EC 1.1.1.23
   H2O + L-histidinal + NAD(+) ⇌ 2 H(+) + NADH(2-) + L-histidine zwitterion  (intracellular)
   Genes: MLBr_01257 or MetaCyc_GJP6_1280_MONOMER
   KEGG R01163

11. Imidazole acetaldehyde:NAD+ oxidoreductase (MNXR3098_i), EC 1.2.1.3
   2 H(+) + NADH(2-) + imidazole-4-acetate ⇌ imidazole-4-acetaldehyde + H2O + NAD(+)  (intracellular)
   Genes: MLBr_02639
   KEGG R04065

12. L-Histidinol:NAD+ oxidoreductase (MNXR58251_i), EC 1.1.1.23
   H(+) + NADH(2-) + L-histidinal ⇌ L-histidinol(1+) + NAD(+)  (intracellular)
   Genes: MLBr_01257 or MetaCyc_GJP6_1280_MONOMER
   KEGG R03012

Genes: MLBr_02639, MLBr_01310, MetaCyc_GJP6_1335_MONOMER, MLBr_01257, MetaCyc_GJP6_1280_MONOMER, MLBr_00662, MetaCyc_GJP6_1282_MONOMER, MLBr_01258, MetaCyc_GJP6_1281_MONOMER, MLBr_01259, MLBr_01261, MetaCyc_GJP6_1286_MONOMER, MLBr_01264, MetaCyc_GJP6_1287_MONOMER, MLBr_01309, MetaCyc_GJP6_1334_MONOMER, MLBr_01263, MLBr_01260, MetaCyc_GJP6_1283_MONOMER, MLBr_00756